Model Exported from COBRA Toolbox (emilpaulitz/PCM): MetaCyc:L-tyrosine biosynthesis II
Organism: an organism or community that the file does not name
7 reactions and 3 genes.

reaction | equation | compartment | EC | gene rule | PMID
L-arogenate:NADP+ oxidoreductase | NADP+ + Arogenate -> NADPH + L-Tyrosine + CO2, carbon dioxide | chloroplast | 1.3.1.78 | ATTul_0_1G24500 | -
Chorismate pyruvatemutase | Chorismate -> Prephenate | chloroplast | 5.4.99.5 | ATTul_0_3G37920 | -
Chorismate pyruvatemutase (reversible) | Prephenate -> Chorismate | chloroplast | 5.4.99.5 | ATTul_0_3G37920 | -
L-arogenate:2-oxoglutarate aminotransferase (reversible) | Aspartate + Prephenate -> Oxaloacetate + Arogenate | chloroplast | - | ATTul_0_2G22120 | -
L-arogenate:2-oxoglutarate aminotransferase | Oxaloacetate + Arogenate -> Aspartate + Prephenate | chloroplast | - | ATTul_0_2G22120 | -
L-arogenate:2-oxoglutarate aminotransferase (reversible) | Glutamate + Prephenate -> alpha-Ketoglutarate, 2-Oxoglutarate + Arogenate | chloroplast | 2.6.1.79 | ATTul_0_2G22120 | -
L-arogenate:2-oxoglutarate aminotransferase | alpha-Ketoglutarate, 2-Oxoglutarate + Arogenate -> Glutamate + Prephenate | chloroplast | 2.6.1.79 | ATTul_0_2G22120 | -